# Metabolic pathways - Larus michahellis (yellow-legged gull) (part 9 of 11)
KEGG pathway lmic01100
Organism: Larus michahellis (yellow-legged gull) (Eukaryotes > Animals > Birds > other Neoaves)
Genes are placed on KEGG's reference pathway by orthology. The organism may not use every step.
Only part of this genome's gene assignments is listed here.

[Further reactions]
Dopamine <=> 3,4-Dihydroxyphenylacetaldehyde. Dopamine + H2O + Oxygen <=> 3,4-Dihydroxyphenylacetaldehyde + Ammonia + Hydrogen peroxide (R04300, EC 1.4.3.21). Catalysed by primary-amine oxidase: 141732821, 141732822.
Dopamine <=> 3-Methoxytyramine. S-Adenosyl-L-methionine + Dopamine <=> S-Adenosyl-L-homocysteine + 3-Methoxytyramine (R04301, EC 2.1.1.6). Catalysed by catechol O-methyltransferase: TOMT (141737981), COMT (141750861).
3-Methoxy-4-hydroxyphenylacetaldehyde <=> Homovanillate. 3-Methoxy-4-hydroxyphenylacetaldehyde + NAD+ + H2O <=> Homovanillate + NADH + H+ (R04888, EC 1.2.1.5). Catalysed by aldehyde dehydrogenase (NAD(P)+): 141742940.
Homovanillate <=> 3,4-Dihydroxyphenylacetate. S-Adenosyl-L-methionine + 3,4-Dihydroxyphenylacetate <=> S-Adenosyl-L-homocysteine + Homovanillate (R03304, EC 2.1.1.6). Catalysed by catechol O-methyltransferase: TOMT, COMT.
3-Methoxy-4-hydroxyphenylacetaldehyde <=> Homovanillate. 3-Methoxy-4-hydroxyphenylacetaldehyde + NADP+ + H2O <=> Homovanillate + NADPH + H+ (R04889, EC 1.2.1.5). Catalysed by aldehyde dehydrogenase (NAD(P)+): 141742940.
gamma-L-Glutamyl-L-cysteine <=> 5-Oxoproline + L-Cysteine (R02743, EC 4.3.2.9). Catalysed by gamma-glutamylcyclotransferase: GGCT (141738941).
5-Oxoproline <=> L-Glutamate. ATP + 5-Oxoproline + 2 H2O <=> ADP + Orthophosphate + L-Glutamate (R00251, EC 3.5.2.9). Catalysed by 5-oxoprolinase (ATP-hydrolysing): OPLAH (141739891).
Propanoate <=> Propanoyl-CoA. ATP + Propanoate + CoA <=> AMP + Diphosphate + Propanoyl-CoA (R00925, EC 6.2.1.1, 6.2.1.17). Catalysed by acetyl-CoA synthetase: ACSS1, 141742589, ACSS2; propionyl-CoA synthetase: ACSS3 (141738626).
D-Tagatose 6-phosphate <=> D-Tagatose 1,6-bisphosphate. D-Tagatose 6-phosphate + ATP <=> D-Tagatose 1,6-bisphosphate + ADP (R03236, EC 2.7.1.11). Catalysed by 6-phosphofructokinase 1: PFKM, PFKP, PFKL.
D-Tagatose 6-phosphate <=> D-Tagatose 1,6-bisphosphate. CTP + D-Tagatose 6-phosphate <=> CDP + D-Tagatose 1,6-bisphosphate (R03237, EC 2.7.1.11). Catalysed by 6-phosphofructokinase 1: PFKM, PFKP, PFKL.
D-Tagatose 6-phosphate <=> D-Tagatose 1,6-bisphosphate. UTP + D-Tagatose 6-phosphate <=> UDP + D-Tagatose 1,6-bisphosphate (R03238, EC 2.7.1.11). Catalysed by 6-phosphofructokinase 1: PFKM, PFKP, PFKL.
D-Tagatose 6-phosphate <=> D-Tagatose 1,6-bisphosphate. ITP + D-Tagatose 6-phosphate <=> IDP + D-Tagatose 1,6-bisphosphate (R03239, EC 2.7.1.11). Catalysed by 6-phosphofructokinase 1: PFKM, PFKP, PFKL.
D-myo-Inositol 1,4,5-trisphosphate <=> 1D-myo-Inositol 1,4-bisphosphate. D-myo-Inositol 1,4,5-trisphosphate + H2O <=> 1D-myo-Inositol 1,4-bisphosphate + Orthophosphate (R03394, EC 3.1.3.56). Catalysed by inositol polyphosphate 5-phosphatase INPP5J/K: INPP5K, INPP5J.
1D-myo-Inositol 1,4-bisphosphate <=> myo-Inositol 4-phosphate. 1D-myo-Inositol 1,4-bisphosphate + H2O <=> myo-Inositol 4-phosphate + Orthophosphate (R03393, EC 3.1.3.57). Catalysed by inositol polyphosphate 1-phosphatase: INPP1.
myo-Inositol 4-phosphate <=> myo-Inositol. myo-Inositol 4-phosphate + H2O <=> myo-Inositol + Orthophosphate (R01186, EC 3.1.3.25). Catalysed by myo-inositol-1(or 4)-monophosphatase: IMPA2, IMPA1.
D-myo-Inositol 1,4,5-trisphosphate <=> 1D-myo-Inositol 1,3,4,5-tetrakisphosphate. 1D-myo-Inositol 1,3,4,5-tetrakisphosphate + H2O <=> D-myo-Inositol 1,4,5-trisphosphate + Orthophosphate (R03434, EC 3.1.3.62). Catalysed by multiple inositol-polyphosphate phosphatase / 2,3-bisphosphoglycerate 3-phosphatase: MINPP1.
1D-myo-Inositol 1,3,4,5-tetrakisphosphate <=> 1D-myo-Inositol 1,3,4-trisphosphate. ATP + 1D-myo-Inositol 1,3,4-trisphosphate <=> ADP + 1D-myo-Inositol 1,3,4,5-tetrakisphosphate (R03428, EC 2.7.1.159). Catalysed by inositol-1,3,4-trisphosphate 5/6-kinase / inositol-tetrakisphosphate 1-kinase: ITPK1.
D-myo-Inositol 1,4,5-trisphosphate <=> 1D-myo-Inositol 1,4,5,6-tetrakisphosphate. ATP + D-myo-Inositol 1,4,5-trisphosphate <=> ADP + 1D-myo-Inositol 1,4,5,6-tetrakisphosphate (R05800, EC 2.7.1.151). Catalysed by inositol-polyphosphate multikinase: IPMK.
1D-myo-Inositol 1,4,5,6-tetrakisphosphate <=> 1D-myo-Inositol 1,3,4,5,6-pentakisphosphate. ATP + 1D-myo-Inositol 1,4,5,6-tetrakisphosphate <=> ADP + 1D-myo-Inositol 1,3,4,5,6-pentakisphosphate (R05801, EC 2.7.1.151). Catalysed by inositol-polyphosphate multikinase: IPMK.
Putrescine <=> 4-Aminobutyraldehyde. Putrescine + Oxygen + H2O <=> 4-Aminobutyraldehyde + Ammonia + Hydrogen peroxide (R01151, EC 1.4.3.22). Catalysed by diamine oxidase: AOC1.
4-Aminobutyraldehyde <=> 4-Aminobutanoate. 4-Aminobutyraldehyde + NADP+ + H2O <=> 4-Aminobutanoate + NADPH + H+ (R01986, EC 1.2.1.3). Catalysed by aldehyde dehydrogenase family 9 member A1: ALDH9A1; aldehyde dehydrogenase family 7 member A1: ALDH7A1.
4-Aminobutyraldehyde <=> 4-Aminobutanoate. 4-Aminobutyraldehyde + NAD+ + H2O <=> 4-Aminobutanoate + NADH + H+ (R02549, EC 1.2.1.3). Catalysed by aldehyde dehydrogenase family 9 member A1: ALDH9A1; aldehyde dehydrogenase family 7 member A1: ALDH7A1.
N-Methylputrescine <=> 1-Methylpyrrolinium. N-Methylputrescine + Oxygen + H+ <=> 1-Methylpyrrolinium + Hydrogen peroxide + Ammonia (R04027, EC 1.4.3.21). Catalysed by primary-amine oxidase: 141732821, 141732822.
Putrescine <=> N-Acetylputrescine. Acetyl-CoA + Putrescine <=> CoA + N-Acetylputrescine (R01154, EC 2.3.1.57). Catalysed by diamine N-acetyltransferase: SAT1 (141750178).
Spermidine <=> Spermine. S-Adenosylmethioninamine + Spermidine <=> 5'-Methylthioadenosine + Spermine (R02869, EC 2.5.1.22). Catalysed by spermine synthase: SMS (141750208).
5-Hydroxy-L-tryptophan <=> 5-Hydroxy-N-formylkynurenine. 5-Hydroxy-L-tryptophan + Oxygen <=> 5-Hydroxy-N-formylkynurenine (R02702, EC 1.13.11.52). Catalysed by indoleamine 2,3-dioxygenase: 141733495.
L-Adrenaline <=> L-Metanephrine. S-Adenosyl-L-methionine + L-Adrenaline <=> S-Adenosyl-L-homocysteine + L-Metanephrine (R02920, EC 2.1.1.6). Catalysed by catechol O-methyltransferase: TOMT, COMT.
3-Methoxy-4-hydroxyphenylglycolaldehyde <=> 3-Methoxy-4-hydroxymandelate. 3-Methoxy-4-hydroxyphenylglycolaldehyde + NAD+ + H2O <=> 3-Methoxy-4-hydroxymandelate + NADH + H+ (R04891, EC 1.2.1.5). Catalysed by aldehyde dehydrogenase (NAD(P)+): 141742940.
3-Methoxy-4-hydroxyphenylglycolaldehyde <=> 3-Methoxy-4-hydroxymandelate. 3-Methoxy-4-hydroxyphenylglycolaldehyde + NADP+ + H2O <=> 3-Methoxy-4-hydroxymandelate + NADPH + H+ (R04892, EC 1.2.1.5). Catalysed by aldehyde dehydrogenase (NAD(P)+): 141742940.
3,4-Dihydroxymandelaldehyde <=> 3,4-Dihydroxyphenylethyleneglycol. 3,4-Dihydroxyphenylethyleneglycol + NAD+ <=> 3,4-Dihydroxymandelaldehyde + NADH + H+ (R04880, EC 1.1.1.1). Catalysed by S-(hydroxymethyl)glutathione dehydrogenase / alcohol dehydrogenase: 141744161; alcohol dehydrogenase 1/7: 141744159.
3,4-Dihydroxyphenylethyleneglycol <=> 3-Methoxy-4-hydroxyphenylethyleneglycol. S-Adenosyl-L-methionine + 3,4-Dihydroxyphenylethyleneglycol <=> S-Adenosyl-L-homocysteine + 3-Methoxy-4-hydroxyphenylethyleneglycol (R04881, EC 2.1.1.6). Catalysed by catechol O-methyltransferase: TOMT, COMT.
3,4-Dihydroxymandelaldehyde <=> 3,4-Dihydroxymandelate. 3,4-Dihydroxymandelaldehyde + NAD+ + H2O <=> 3,4-Dihydroxymandelate + NADH + H+ (R04882, EC 1.2.1.5). Catalysed by aldehyde dehydrogenase (NAD(P)+): 141742940.
3,4-Dihydroxymandelate <=> 3-Methoxy-4-hydroxymandelate. S-Adenosyl-L-methionine + 3,4-Dihydroxymandelate <=> S-Adenosyl-L-homocysteine + 3-Methoxy-4-hydroxymandelate (R04887, EC 2.1.1.6). Catalysed by catechol O-methyltransferase: TOMT, COMT.
3,4-Dihydroxymandelaldehyde <=> 3,4-Dihydroxymandelate. 3,4-Dihydroxymandelaldehyde + NADP+ + H2O <=> 3,4-Dihydroxymandelate + NADPH + H+ (R04883, EC 1.2.1.5). Catalysed by aldehyde dehydrogenase (NAD(P)+): 141742940.
L-Noradrenaline <=> L-Normetanephrine. S-Adenosyl-L-methionine + L-Noradrenaline <=> S-Adenosyl-L-homocysteine + L-Normetanephrine (R02534, EC 2.1.1.6). Catalysed by catechol O-methyltransferase: TOMT, COMT.
3'-Phosphoadenylyl sulfate <=> Adenylyl sulfate. 3'-Phosphoadenylyl sulfate + H2O <=> Adenylyl sulfate + Orthophosphate (R00508, EC 3.1.3.7). Catalysed by 3'(2'), 5'-bisphosphate nucleotidase: BPNT1 (141740491); Golgi-resident PAP phosphatase: BPNT2 (141739561).
D-Galactose <=> Galactitol. D-Galactose + NADH + H+ <=> Galactitol + NAD+ (R01093, EC 1.1.1.21). Catalysed by aldehyde reductase: 141742543.
D-Galactose <=> Galactitol. D-Galactose + NADPH + H+ <=> Galactitol + NADP+ (R01095, EC 1.1.1.21). Catalysed by aldehyde reductase: 141742543.
UDP-alpha-D-galactose <=> Lactose. UDP-alpha-D-galactose + D-Glucose <=> UDP + Lactose (R00503, EC 2.4.1.22). Catalysed by beta-1,4-galactosyltransferase 1: B4GALT1; beta-1,4-galactosyltransferase 2: B4GALT2.
Lactose <=> alpha-D-Glucose + D-Galactose. Lactose + H2O <=> alpha-D-Glucose + D-Galactose (R01678, EC 3.2.1.108, 3.2.1.23). Catalysed by lactase-phlorizin hydrolase: LCT (141746838); beta-galactosidase: GLB1.
Raffinose <=> Sucrose. Raffinose + H2O <=> D-Galactose + Sucrose (R01103, EC 3.2.1.22). Catalysed by alpha-galactosidase: GLA (141748437).
Melibiose <=> D-Glucose. Melibiose + H2O <=> D-Galactose + D-Glucose (R01101, EC 3.2.1.22). Catalysed by alpha-galactosidase: GLA.
D-Gal alpha 1->6D-Gal alpha 1->6D-Glucose <=> D-Galactose. D-Gal alpha 1->6D-Gal alpha 1->6D-Glucose + H2O <=> D-Galactose + Melibiose (R05549, EC 3.2.1.22). Catalysed by alpha-galactosidase: GLA.
Raffinose <=> Stachyose. Stachyose + H2O <=> Raffinose + D-Galactose (R03634, EC 3.2.1.22). Catalysed by alpha-galactosidase: GLA.
1-Alkyl-2-acylglycerol <=> 1-Alkyl-2-acylglycerophosphoethanolamine. CDP-ethanolamine + 1-Alkyl-2-acylglycerol <=> CMP + 1-Alkyl-2-acylglycerophosphoethanolamine (R06364, EC 2.7.8.1). Catalysed by ethanolaminephosphotransferase: 141739526, SELENOI; choline/ethanolamine phosphotransferase: CEPT1.
sn-Glycerol 3-phosphate <=> Glycerone phosphate. sn-Glycerol 3-phosphate + NAD+ <=> Glycerone phosphate + NADH + H+ (R00842, EC 1.1.1.8). Catalysed by glycerol-3-phosphate dehydrogenase (NAD+): GPD1 (141733859), GPD1L (141738923), 141746176.
sn-Glycerol 3-phosphate <=> Glycerol. ATP + Glycerol <=> ADP + sn-Glycerol 3-phosphate (R00847, EC 2.7.1.30). Catalysed by glycerol kinase: GK (141749937).
sn-Glycerol 3-phosphate <=> Glycerone phosphate. sn-Glycerol 3-phosphate + FAD <=> Glycerone phosphate + FADH2 (R00848, EC 1.1.5.3). Catalysed by glycerol-3-phosphate dehydrogenase: GPD2 (141746214).
Acylglycerone phosphate <=> O-Alkylglycerone phosphate. Acylglycerone phosphate + Long-chain alcohol <=> O-Alkylglycerone phosphate + Long-chain acid anion (R04311, EC 2.5.1.26). Catalysed by alkyldihydroxyacetonephosphate synthase: AGPS (141746060).
1-Alkyl-2-acetyl-sn-glycerol <=> 2-Acetyl-1-alkyl-sn-glycero-3-phosphocholine. CDP-choline + 1-Alkyl-2-acetyl-sn-glycerol <=> CMP + 2-Acetyl-1-alkyl-sn-glycero-3-phosphocholine (R04321, EC 2.7.8.2). Catalysed by choline/ethanolamine phosphotransferase: CEPT1.
2-Acetyl-1-alkyl-sn-glycero-3-phosphocholine <=> 1-Organyl-2-lyso-sn-glycero-3-phosphocholine. Acetyl-CoA + 1-Organyl-2-lyso-sn-glycero-3-phosphocholine <=> CoA + 2-Acetyl-1-alkyl-sn-glycero-3-phosphocholine (R03437, EC 2.3.1.67). Catalysed by lysophosphatidylcholine acyltransferase / lyso-PAF acetyltransferase: LPCAT1 (141739334), LPCAT2 (141741931).
1-Organyl-2-lyso-sn-glycero-3-phosphocholine <=> 1-Radyl-2-acyl-sn-glycero-3-phosphocholine. Acyl-CoA + 1-Organyl-2-lyso-sn-glycero-3-phosphocholine <=> CoA + 1-Radyl-2-acyl-sn-glycero-3-phosphocholine (R03438, EC 2.3.1.23). Catalysed by lysophosphatidylcholine acyltransferase / lyso-PAF acetyltransferase: LPCAT1, LPCAT2.
1-Organyl-2-lyso-sn-glycero-3-phosphocholine <=> 1-Radyl-2-acyl-sn-glycero-3-phosphocholine. 1-Radyl-2-acyl-sn-glycero-3-phosphocholine + H2O <=> 1-Organyl-2-lyso-sn-glycero-3-phosphocholine + Carboxylate (R07387, EC 3.1.1.4). Catalysed by secretory phospholipase A2: 141732046, 141732047, 141732048, 141737834, PLA2G12A, PLA2G12B, PROCA1, 141747627, PLA2G3, PLA2G1B; phospholipase B1, membrane-associated: PLB1; cytosolic phospholipase A2: 141741582, 141741583; calcium-independent phospholipase A2: PLA2G6.
2-Acetyl-1-alkyl-sn-glycero-3-phosphocholine <=> 1-Organyl-2-lyso-sn-glycero-3-phosphocholine. 2-Acetyl-1-alkyl-sn-glycero-3-phosphocholine + H2O <=> 1-Organyl-2-lyso-sn-glycero-3-phosphocholine + Acetate (R04452, EC 3.1.1.47). Catalysed by platelet-activating factor acetylhydrolase: PAFAH2 (141733094), PLA2G7 (141741397); platelet-activating factor acetylhydrolase IB subunit alpha: PAFAH1B1 (141746897); platelet-activating factor acetylhydrolase IB subunit beta/gamma: PAFAH1B2 (141732322).
1,2-Diacyl-sn-glycerol <=> Phosphatidate. ATP + 1,2-Diacyl-sn-glycerol <=> ADP + Phosphatidate (R02240, EC 2.7.1.107). Catalysed by diacylglycerol kinase (ATP): DGKH (141733834), DGKA (141734050), DGKQ (141736003), DGKB (141738804), DGKI (141741730), DGKZ (141742375), 141744719, DGKD (141745435), 141748918, DGKE (141751151).
N-Acetyl-D-glucosamine 6-phosphate <=> D-Glucosamine 6-phosphate. N-Acetyl-D-glucosamine 6-phosphate + H2O <=> D-Glucosamine 6-phosphate + Acetate (R02059, EC 3.5.1.25). Catalysed by N-acetylglucosamine-6-phosphate deacetylase: AMDHD2 (141747499).
cis-4-Hydroxy-D-proline <=> 1-Pyrroline-4-hydroxy-2-carboxylate. cis-4-Hydroxy-D-proline + Oxygen <=> 1-Pyrroline-4-hydroxy-2-carboxylate + Hydrogen peroxide (R04221, EC 1.4.3.3). Catalysed by D-amino-acid oxidase: DAO.
3-(Methylthio)propanoate <=> 1,2-Dihydroxy-5-(methylthio)pent-1-en-3-one. 1,2-Dihydroxy-5-(methylthio)pent-1-en-3-one + Oxygen <=> 3-(Methylthio)propanoate + Formate + CO (R07363, EC 1.13.11.53). Catalysed by 1,2-dihydroxy-3-keto-5-methylthiopentene dioxygenase: ADI1.
Ethylene oxide <=> Ethylene glycol. Ethylene oxide + H2O <=> Ethylene glycol (R05842, EC 3.3.2.10). Catalysed by soluble epoxide hydrolase / lipid-phosphate phosphatase: EPHX2 (141741454).
Phytic acid <=> 1-Diphosinositol pentakisphosphate. ATP + Phytic acid <=> ADP + 1-Diphosinositol pentakisphosphate (R05799, EC 2.7.4.24). Catalysed by inositol-hexakisphosphate/diphosphoinositol-pentakisphosphate 1-kinase: PPIP5K2 (141735934), PPIP5K1 (141748457).
1-Diphosinositol pentakisphosphate <=> 1D-myo-Inositol 1,5-bis(diphosphate) 2,3,4,6-tetrakisphosphate. ATP + 1-Diphosinositol pentakisphosphate <=> ADP + 1D-myo-Inositol 1,5-bis(diphosphate) 2,3,4,6-tetrakisphosphate (R10548, EC 2.7.4.21). Catalysed by inositol-hexakisphosphate 5-kinase: IP6K3 (141733761), IP6K2 (141749364), IP6K1 (141749394).
Phytic acid <=> 5-PP-InsP5. ATP + Phytic acid <=> ADP + 5-PP-InsP5 (R09087, EC 2.7.4.21). Catalysed by inositol-hexakisphosphate 5-kinase: IP6K3, IP6K2, IP6K1.
5-PP-InsP5 <=> 1D-myo-Inositol 1,5-bis(diphosphate) 2,3,4,6-tetrakisphosphate. ATP + 5-PP-InsP5 <=> ADP + 1D-myo-Inositol 1,5-bis(diphosphate) 2,3,4,6-tetrakisphosphate (R08964, EC 2.7.4.24). Catalysed by inositol-hexakisphosphate/diphosphoinositol-pentakisphosphate 1-kinase: PPIP5K2, PPIP5K1.
Calcidiol <=> Secalciferol. Calcidiol + 2 Reduced adrenal ferredoxin + 2 H+ + Oxygen <=> Secalciferol + 2 Oxidized adrenal ferredoxin + H2O (R09516, EC 1.14.15.16). Catalysed by vitamin D3 24-hydroxylase: CYP24A1 (141750252).
Calcitriol <=> Calcitetrol. Calcitriol + 2 Reduced adrenal ferredoxin + 2 H+ + Oxygen <=> Calcitetrol + 2 Oxidized adrenal ferredoxin + H2O (R09515, EC 1.14.15.16). Catalysed by vitamin D3 24-hydroxylase: CYP24A1.
1-Acylglycerol <=> 1-Acyl-sn-glycerol 3-phosphate. ATP + 1-Acylglycerol <=> ADP + 1-Acyl-sn-glycerol 3-phosphate (R02757, EC 2.7.1.94). Catalysed by acylglycerol kinase: AGK (141741708).
1-Acylglycerol <=> 1,2-Diacyl-sn-glycerol. Acyl-CoA + 1-Acylglycerol <=> CoA + 1,2-Diacyl-sn-glycerol (R03755, EC 2.3.1.22). Catalysed by 2-acylglycerol O-acyltransferase 2: MOGAT2 (141737989); 2-acylglycerol O-acyltransferase 1: MOGAT1 (141745465).
1-Acylglycerol <=> 1,2-Diacyl-sn-glycerol. 2,3-Dehydroacyl-CoA + 1-Acylglycerol <=> CoA + 1,2-Diacyl-sn-glycerol (R03756, EC 2.3.1.22). Catalysed by 2-acylglycerol O-acyltransferase 2: MOGAT2; 2-acylglycerol O-acyltransferase 1: MOGAT1.
Lactosylceramide <=> Globotriaosylceramide. H2O + Globotriaosylceramide <=> D-Galactose + Lactosylceramide (R05961, EC 3.2.1.22). Catalysed by alpha-galactosidase: GLA.
Globotriaosylceramide <=> Globoside. H2O + Globoside <=> N-Acetyl-D-galactosamine + Globotriaosylceramide (R05963, EC 3.2.1.52). Catalysed by hexosaminidase: HEXB, HEXA.
Globoside <=> Galactosylgloboside. UDP-D-galactose + Globoside <=> UDP + Galactosylgloboside (R05964, EC 2.4.1.-). Catalysed by beta-1,3-galactosyltransferase 5: B3GALT5.
Galactosylgloboside <=> Monosialylgalactosylgloboside. CMP-N-acetylneuraminate + Galactosylgloboside <=> CMP + Monosialylgalactosylgloboside (R05967, EC 2.4.3.2). Catalysed by beta-galactoside alpha-2,3-sialyltransferase (sialyltransferase 4A): ST3GAL1; beta-galactoside alpha-2,3-sialyltransferase (sialyltransferase 4B): ST3GAL2.
Monosialylgalactosylgloboside <=> V3(NeuAc)2-Gb5Cer. Monosialylgalactosylgloboside + CMP-N-acetylneuraminate <=> V3(NeuAc)2-Gb5Cer + CMP (R13175, EC 2.4.3.8). Catalysed by alpha-N-acetylneuraminate alpha-2,8-sialyltransferase (sialyltransferase 8A): ST8SIA1.
Globoside <=> IV4-alpha-Gal-Gb4Cer. UDP-D-galactose + Globoside <=> UDP + IV4-alpha-Gal-Gb4Cer (R11376, EC 2.4.1.228). Catalysed by lactosylceramide 4-alpha-galactosyltransferase: 141743557, 141743580.
IV4-alpha-Gal-Gb4Cer <=> NORint. UDP-N-acetyl-D-galactosamine + IV4-alpha-Gal-Gb4Cer <=> UDP + NORint (R11379, EC 2.4.1.79). Catalysed by galactosylgalactosylglucosylceramide beta-D-acetylgalactosaminyltransferase: B3GALNT1.
NORint <=> NOR2 antigen. UDP-D-galactose + NORint <=> UDP + NOR2 antigen (R11377, EC 2.4.1.228). Catalysed by lactosylceramide 4-alpha-galactosyltransferase: 141743557, 141743580.
GM1 <=> GD1a. CMP-N-acetylneuraminate + GM1 <=> CMP + GD1a (R05942, EC 2.4.3.2). Catalysed by beta-galactoside alpha-2,3-sialyltransferase (sialyltransferase 4A): ST3GAL1; beta-galactoside alpha-2,3-sialyltransferase (sialyltransferase 4B): ST3GAL2.
GD1a <=> GT1a. CMP-N-acetylneuraminate + GD1a <=> CMP + GT1a (R05943, EC 2.4.3.-). Catalysed by alpha-N-acetyl-neuraminate alpha-2,8-sialyltransferase (sialyltransferase 8E): ST8SIA5.
GM2 <=> GM1. GM1 + H2O <=> GM2 + D-Galactose (R06010, EC 3.2.1.23). Catalysed by beta-galactosidase: GLB1.
GM3 <=> GM2. GM2 + H2O <=> GM3 + N-Acetyl-D-galactosamine (R06004, EC 3.2.1.52). Catalysed by hexosaminidase: HEXB, HEXA.
GD1b <=> GT1b. CMP-N-acetylneuraminate + GD1b <=> CMP + GT1b (R05949, EC 2.4.3.2). Catalysed by beta-galactoside alpha-2,3-sialyltransferase (sialyltransferase 4A): ST3GAL1; beta-galactoside alpha-2,3-sialyltransferase (sialyltransferase 4B): ST3GAL2.
GT1b <=> GQ1b. CMP-N-acetylneuraminate + GT1b <=> CMP + GQ1b (R05950, EC 2.4.99.-). Catalysed by alpha-N-acetyl-neuraminate alpha-2,8-sialyltransferase (sialyltransferase 8E): ST8SIA5.
Choline phosphate <=> Choline. Choline phosphate + H2O <=> Choline + Orthophosphate (R06871, EC 3.1.3.75). Catalysed by phosphoethanolamine/phosphocholine phosphatase: PHOSPHO1 (141732904).
Phosphatidylethanolamine <=> Phosphatidate. Phosphatidylethanolamine + H2O <=> Ethanolamine + Phosphatidate (R02051, EC 3.1.4.4). Catalysed by phospholipase D1/2: PLD1; phospholipase D3/4: PLD3.
Phosphatidylethanolamine <=> Phosphatidylserine. Phosphatidylethanolamine + L-Serine <=> Phosphatidylserine + Ethanolamine (R07376, EC 2.7.8.29). Catalysed by phosphatidylserine synthase 2: PTDSS2 (141743004).
CDP-diacylglycerol <=> Phosphatidylglycerophosphate. CDP-diacylglycerol + sn-Glycerol 3-phosphate <=> CMP + Phosphatidylglycerophosphate (R01801, EC 2.7.8.5). Catalysed by CDP-diacylglycerol---glycerol-3-phosphate 3-phosphatidyltransferase: PGS1 (141751058).
CDP-diacylglycerol + Phosphatidylglycerol <=> Cardiolipin. Phosphatidylglycerol + CDP-diacylglycerol <=> Cardiolipin + CMP (R02030, EC 2.7.8.41). Catalysed by cardiolipin synthase (CMP-forming): CRLS1 (141740443).
D-Glucose 6-phosphate <=> D-Glucose. ATP + D-Glucose <=> ADP + D-Glucose 6-phosphate (R00299, EC 2.7.1.1, 2.7.1.2). Catalysed by hexokinase: 141733445, 141745271, 141745272, HK3; glucokinase: GCK.
D-Glucose 6-phosphate <=> D-Glucose. D-Glucose 6-phosphate + H2O <=> D-Glucose + Orthophosphate (R00303, EC 3.1.3.9). Catalysed by glucose-6-phosphatase: G6PC3, G6PC1, G6PC2.
D-Glucose 6-phosphate <=> D-Fructose 6-phosphate (R00771, EC 5.3.1.9). Catalysed by glucose-6-phosphate isomerase: GPI.
D-Glucose 6-phosphate <=> 1D-myo-Inositol 3-phosphate (R07324, EC 5.5.1.4). Catalysed by myo-inositol-1-phosphate synthase: ISYNA1 (141734112).
D-Ornithine <=> 5-Amino-2-oxopentanoic acid. D-Ornithine + H2O + Oxygen <=> 5-Amino-2-oxopentanoic acid + Ammonia + Hydrogen peroxide (R02457, EC 1.4.3.3). Catalysed by D-amino-acid oxidase: DAO.
Lactosylceramide <=> Glucosylceramide. Lactosylceramide + H2O <=> Glucosylceramide + D-Galactose (R03355, EC 3.2.1.23). Catalysed by beta-galactosidase: GLB1.
Asialo-GM1 <=> GM1b. CMP-N-acetylneuraminate + Asialo-GM1 <=> CMP + GM1b (R05957, EC 2.4.3.2). Catalysed by beta-galactoside alpha-2,3-sialyltransferase (sialyltransferase 4A): ST3GAL1; beta-galactoside alpha-2,3-sialyltransferase (sialyltransferase 4B): ST3GAL2.
GM1b <=> GD1c. CMP-N-acetylneuraminate + GM1b <=> CMP + GD1c (R05958). Catalysed by alpha-N-acetyl-neuraminate alpha-2,8-sialyltransferase (sialyltransferase 8E): ST8SIA5.
Lactosylceramide <=> Lactosylceramide sulfate. 3'-Phosphoadenylyl sulfate + Lactosylceramide <=> Adenosine 3',5'-bisphosphate + Lactosylceramide sulfate (R12960, EC 2.8.2.11). Catalysed by galactosylceramide sulfotransferase: GAL3ST1.
Lactosylceramide sulfate <=> Gangliotriaosylceramide-II3 sulfate. Gangliotriaosylceramide-II3 sulfate + H2O <=> Lactosylceramide sulfate + N-Acetyl-D-galactosamine (R12963, EC 3.2.1.52). Catalysed by hexosaminidase: HEXB, HEXA.
Lactosylceramide <=> Lactosylceramide sulfate. Lactosylceramide sulfate + H2O <=> Lactosylceramide + Sulfate (R12961, EC 3.1.6.8). Catalysed by arylsulfatase A: ARSA.
Glutathione <=> Cys-Gly. Glutathione + H2O <=> Cys-Gly + L-Glutamate (R00494, EC 3.4.19.13). Catalysed by gamma-glutamyltranspeptidase / glutathione hydrolase: GGT7 (141750286); gamma-glutamyltranspeptidase / glutathione hydrolase / leukotriene-C4 hydrolase: GGT1 (141750926), GGT5 (141750927).
Cys-Gly <=> Glycine + L-Cysteine. Cys-Gly + H2O <=> L-Cysteine + Glycine (R00899, EC 3.4.11.1, 3.4.11.2). Catalysed by aminopeptidase N: ANPEP (141748653); cytosol aminopeptidase: LAP3 (141743465).
Glutathione <=> (5-L-Glutamyl)-L-amino acid. Glutathione + L-Amino acid <=> Cys-Gly + (5-L-Glutamyl)-L-amino acid (R01262, EC 2.3.2.2). Catalysed by gamma-glutamyltranspeptidase / glutathione hydrolase: GGT7; gamma-glutamyltranspeptidase / glutathione hydrolase / leukotriene-C4 hydrolase: GGT1, GGT5.
(5-L-Glutamyl)-L-amino acid <=> 5-Oxoproline. (5-L-Glutamyl)-L-amino acid <=> 5-Oxoproline + L-Amino acid (R03749, EC 4.3.2.9). Catalysed by gamma-glutamylcyclotransferase: GGCT.
Glutathione <=> R-S-Glutathione. RX + Glutathione <=> Halide + R-S-Glutathione (R03522, EC 2.5.1.18). Catalysed by prostaglandin-H2 D-isomerase / glutathione transferase: HPGDS (141744176); glutathione S-transferase kappa 1: GSTK1 (141744856); glutathione transferase: LANCL1 (141746295).
R-S-Glutathione <=> R-S-Cysteinylglycine. R-S-Glutathione + H2O <=> R-S-Cysteinylglycine + L-Glutamate (R03916, EC 2.3.2.2). Catalysed by gamma-glutamyltranspeptidase / glutathione hydrolase: GGT7; gamma-glutamyltranspeptidase / glutathione hydrolase / leukotriene-C4 hydrolase: GGT1, GGT5.
R-S-Cysteinylglycine <=> S-Substituted L-cysteine. R-S-Cysteinylglycine + H2O <=> S-Substituted L-cysteine + Glycine (R04951, EC 3.4.11.1, 3.4.11.2). Catalysed by aminopeptidase N: ANPEP; cytosol aminopeptidase: LAP3.
Glutathione disulfide <=> Glutathione. 2 Glutathione + NADP+ <=> Glutathione disulfide + NADPH + H+ (R00115, EC 1.8.1.7). Catalysed by glutathione reductase (NADPH): GSR (141743727).
Glutathione <=> 5-Oxoproline + Cys-Gly. Glutathione <=> Cys-Gly + 5-Oxoproline (R11861, EC 4.3.2.7). Catalysed by glutathione-specific gamma-glutamylcyclotransferase: CHAC2 (141740267), CHAC1 (141742393).
Glutathione disulfide <=> Glutathione. Hydrogen peroxide + 2 Glutathione <=> Glutathione disulfide + 2 H2O (R00274, EC 1.11.1.9). Catalysed by glutathione peroxidase: GPX8 (141736072), GPX7 (141747758), GPX1 (141749307), GPX3 (141750040).
Glutathione disulfide <=> Glutathione. Insulin + 2 Glutathione <=> Reduced insulin + Glutathione disulfide (R02824, EC 1.8.4.2). Catalysed by protein-disulfide reductase (glutathione): TXNDC12 (141747962).
Glutathione disulfide <=> Glutathione. Lipid hydroperoxide + 2 Glutathione <=> Lipid + Glutathione disulfide + 2 H2O (R03167, EC 1.11.1.12). Catalysed by phospholipid-hydroperoxide glutathione peroxidase: GPX4 (141734154).
Glutathione disulfide <=> Glutathione. Protein dithiol + Glutathione disulfide <=> Protein disulfide + 2 Glutathione (R03915, EC 1.8.4.2). Catalysed by protein-disulfide reductase (glutathione): TXNDC12.
Glutathione disulfide <=> Glutathione. 2 Glutathione + ROOH <=> Glutathione disulfide + H2O + ROH (R12578, EC 1.11.1.27). Catalysed by peroxiredoxin 6: PRDX6.
Lc4Cer <=> 3'-isoLM1. CMP-N-acetylneuraminate + Lc4Cer <=> CMP + 3'-isoLM1 (R06153, EC 2.4.3.6). Catalysed by N-acetyllactosaminide alpha-2,3-sialyltransferase (sialyltransferase 6): ST3GAL3 (141748064); beta-galactoside alpha-2,3-sialyltransferase (sialyltransferase 4C): 141732264.
3'-isoLM1 <=> Fuc-3'-isoLM1. GDP-L-fucose + 3'-isoLM1 <=> GDP + Fuc-3'-isoLM1 (R06165, EC 2.4.1.65). Catalysed by galactoside 3(4)-fucosyltransferase 3: 141734283.
IV2Fuc-Lc4Cer <=> IV2Fuc,III4Fuc-Lc4Cer. GDP-L-fucose + IV2Fuc-Lc4Cer <=> GDP + IV2Fuc,III4Fuc-Lc4Cer (R06163, EC 2.4.1.65). Catalysed by galactoside 3(4)-fucosyltransferase 3: 141734283.
IV2Fuc-Lc4Cer <=> Type IB glycolipid. UDP-D-galactose + IV2Fuc-Lc4Cer <=> UDP + Type IB glycolipid (R06168, EC 2.4.1.37). Catalysed by histo-blood group ABO system transferase: 141732646.
Type IB glycolipid <=> BLeb glycolipid. GDP-L-fucose + Type IB glycolipid <=> GDP + BLeb glycolipid (R06164, EC 2.4.1.65). Catalysed by galactoside 3(4)-fucosyltransferase 3: 141734283.
Paragloboside <=> nLc5Cer. UDP-N-acetyl-D-glucosamine + Paragloboside <=> UDP + nLc5Cer (R05975, EC 2.4.1.149). Catalysed by N-acetyllactosaminide beta-1,3-N-acetylglucosaminyltransferase: B3GNT2 (141740445).
nLc5Cer <=> nLc6Cer. UDP-D-galactose + nLc5Cer <=> UDP + nLc6Cer (R06033, EC 2.4.1.-). Catalysed by beta-1,4-galactosyltransferase 1: B4GALT1; beta-1,4-galactosyltransferase 3: B4GALT3, 141746177; beta-1,4-galactosyltransferase 4: B4GALT4.
Type II B antigen <=> III3,IV2Fuca,IV3Gala-nLc4-Cer. Type II B antigen + GDP-L-fucose <=> III3,IV2Fuca,IV3Gala-nLc4-Cer + GDP (R13174, EC 2.4.1.65). Catalysed by galactoside 3(4)-fucosyltransferase 3: 141734283.
IV2Fuc-nLc4Cer <=> Type II B antigen. UDP-D-galactose + IV2Fuc-nLc4Cer <=> UDP + Type II B antigen (R06029, EC 2.4.1.37). Catalysed by histo-blood group ABO system transferase: 141732646.
IV2Fuc-nLc4Cer <=> III3,IV2Fuc-nLc4Cer. GDP-L-fucose + IV2Fuc-nLc4Cer <=> GDP + III3,IV2Fuc-nLc4Cer (R06095, EC 2.4.1.152, 2.4.1.65). Catalysed by galactoside 3(4)-fucosyltransferase 3: 141734283; 4-galactosyl-N-acetylglucosaminide 3-alpha-L-fucosyltransferase: FUT9 (141741140).
Paragloboside <=> III3Fuc-nLc4Cer. GDP-L-fucose + Paragloboside <=> GDP + III3Fuc-nLc4Cer (R06025, EC 2.4.1.152, 2.4.1.65). Catalysed by galactoside 3(4)-fucosyltransferase 3: 141734283; 4-galactosyl-N-acetylglucosaminide 3-alpha-L-fucosyltransferase: FUT9.
Paragloboside <=> IV4Gala-nLc4-Cer. UDP-D-galactose + Paragloboside <=> UDP + IV4Gala-nLc4-Cer (R11375, EC 2.4.1.228). Catalysed by lactosylceramide 4-alpha-galactosyltransferase: 141743557, 141743580.
Paragloboside <=> PX2. UDP-N-acetyl-D-galactosamine + Paragloboside <=> UDP + PX2 (R11378, EC 2.4.1.79). Catalysed by galactosylgalactosylglucosylceramide beta-D-acetylgalactosaminyltransferase: B3GALNT1.
Dolichyl diphosphate <=> Dolichyl phosphate. Dolichyl diphosphate + H2O <=> Dolichyl phosphate + Orthophosphate (R01004, EC 3.6.1.43). Catalysed by dolichyldiphosphatase: DOLPP1 (141751540).
Peptide <=> L-Proline. Peptide + H2O <=> L-Proline + Peptide (R00135, EC 3.4.11.5). Catalysed by cytosol aminopeptidase: LAP3.
Pyridoxal <=> Pyridoxal phosphate. Pyridoxal phosphate + H2O <=> Pyridoxal + Orthophosphate (R00173, EC 3.1.3.74). Catalysed by pyridoxal phosphatase: PDXP; pyridoxal phosphate phosphatase PHOSPHO2: PHOSPHO2.
P1,P3-Bis(5'-adenosyl) triphosphate <=> ADP. P1,P3-Bis(5'-adenosyl) triphosphate + H2O <=> ADP + AMP (R00187, EC 3.6.1.29). Catalysed by bis(5'-adenosyl)-triphosphatase: FHIT (141749498); ectonucleotide pyrophosphatase/phosphodiesterase family member 4: ENPP4 (141741394).
4-Hydroxy-2-oxoglutarate <=> Glyoxylate. 4-Hydroxy-2-oxoglutarate <=> Pyruvate + Glyoxylate (R00470, EC 4.1.3.16). Catalysed by 4-hydroxy-2-oxoglutarate aldolase: HOGA1.
L-Asparagine <=> L-Aspartate. L-Asparagine + H2O <=> L-Aspartate + Ammonia (R00485, EC 3.5.1.1). Catalysed by L-asparaginase / beta-aspartyl-peptidase: ASRGL1 (141741230).
L-Asparagine <=> L-Aspartate. ATP + L-Aspartate + L-Glutamine + H2O <=> AMP + Diphosphate + L-Asparagine + L-Glutamate (R00578, EC 6.3.5.4). Catalysed by asparagine synthase (glutamine-hydrolysing): ASNS (141738786).
ITP <=> IDP. ITP + H2O <=> IDP + Orthophosphate (R00719, EC 3.6.1.5). Catalysed by apyrase: ENTPD3, ENTPD1, ENTPD8, 141751547, 141751557.
IDP <=> IMP. IDP + H2O <=> IMP + Orthophosphate (R00961, EC 3.6.1.5, 3.6.1.6). Catalysed by apyrase: ENTPD3, ENTPD1, ENTPD8, 141751547, 141751557; ectonucleoside triphosphate diphosphohydrolase 5/6: ENTPD6, ENTPD5; soluble calcium-activated nucleotidase 1: CANT1; ectonucleoside triphosphate diphosphohydrolase 4: ENTPD4.
ITP <=> IMP. ITP + H2O <=> IMP + Diphosphate (R00720, EC 3.6.1.66). Catalysed by XTP/dITP diphosphohydrolase: ITPA.
ITP <=> IDP. ATP + IDP <=> ADP + ITP (R00722, EC 2.7.4.6). Catalysed by nucleoside-diphosphate kinase: NME7, 141747481, NME4, 141747576, 141751048, 141751049.
Ethanol <=> Acetaldehyde. Ethanol + NADP+ <=> Acetaldehyde + NADPH + H+ (R00746, EC 1.1.1.2). Catalysed by alcohol dehydrogenase (NADP+): AKR1A1.
Ethanol <=> Acetaldehyde. Ethanol + NAD+ <=> Acetaldehyde + NADH + H+ (R00754, EC 1.1.1.1). Catalysed by S-(hydroxymethyl)glutathione dehydrogenase / alcohol dehydrogenase: 141744161; alcohol dehydrogenase 1/7: 141744159.
D-Sorbitol <=> D-Fructose. D-Sorbitol + NAD+ <=> D-Fructose + NADH + H+ (R00875, EC 1.1.1.14). Catalysed by L-iditol 2-dehydrogenase: SORD.
beta-Alanyl-L-arginine <=> beta-Alanine. ATP + L-Arginine + beta-Alanine <=> ADP + Orthophosphate + beta-Alanyl-L-arginine (R00912, EC 6.3.2.11). Catalysed by carnosine synthase: CARNS1.
P1,P4-Bis(5'-uridyl) tetraphosphate <=> UTP. P1,P4-Bis(5'-uridyl) tetraphosphate + H2O <=> UTP + UMP (R00969, EC 3.6.1.17). Catalysed by bis(5'-nucleosidyl)-tetraphosphatase: NUDT2.
Dolichyl phosphate D-mannose <=> GDP-mannose + Dolichyl phosphate. GDP-mannose + Dolichyl phosphate <=> GDP + Dolichyl phosphate D-mannose (R01009, EC 2.4.1.83). Catalysed by dolichol phosphate-mannose biosynthesis regulatory protein: DPM2; dolichol-phosphate mannosyltransferase subunit 3: DPM3 (141734534).
